YL31 (AGStecher/OMM12-Resource): PWY-8148
Organism: Flavonifractor plautii
6 reactions and 1 gene.

1. ATP:NAD+ 2'-phosphotransferase (rxn00077_c0), EC 2.7.1.23
   ATP + NAD -> H+ + ADP + NADP  (cytosol)
   Genes: QQR05826_1

2. NAD kinase (GTP) (rxn10056_c0), EC 2.7.1.23
   NAD + GTP -> H+ + NADP + GDP  (cytosol)
   Genes: QQR05826_1

3. NAD kinase (dATP) (rxn10057_c0), EC 2.7.1.23
   NAD + dATP -> H+ + NADP + dADP  (cytosol)
   Genes: QQR05826_1

4. NAD kinase (dGTP) (rxn10058_c0), EC 2.7.1.23
   NAD + dGTP -> H+ + NADP + dGDP  (cytosol)
   Genes: QQR05826_1

5. NAD kinase (dCTP) (rxn10059_c0), EC 2.7.1.23
   NAD + dCTP -> H+ + NADP + dCDP  (cytosol)
   Genes: QQR05826_1

6. NAD kinase (dTTP) (rxn10060_c0), EC 2.7.1.23
   NAD + TTP -> H+ + NADP + dTDP  (cytosol)
   Genes: QQR05826_1